Lactobacillus rhamnosus strain R709 (Tjmoutinho/Lactobacillus): Valine, leucine and isoleucine degradation
Organism: Lacticaseibacillus rhamnosus
4 reactions and 2 genes.
The model file names no subsystems; reactions are grouped by the subsystem or pathway that their identifiers have in BiGG, VMH, KEGG or MetaCyc, so a group may be only a fragment of its pathway.

- 2-Oxoglutarate + L-Isoleucine ⇌ L-Glutamate + 3MOP in the cytosol. L-Isoleucine:2-oxoglutarate aminotransferase (EC 2.6.1.42), encoded by 47715_._276_._peg_._110.
- 2-Oxoglutarate + L-Valine ⇌ L-Glutamate + 3-Methyl-2-oxobutanoate in the cytosol. L-Valine:2-oxoglutarate aminotransferase (EC 2.6.1.42, 2.6.1.6), encoded by 47715_._276_._peg_._110.
- 2-Oxoglutarate + L-Leucine ⇌ L-Glutamate + 4MOP in the cytosol. L-Leucine:2-oxoglutarate aminotransferase (EC 2.6.1.42, 2.6.1.6, 2.6.1.67), encoded by 47715_._276_._peg_._110.
- Acetyl-CoA + Propionyl-CoA ⇌ CoA + 2-Methylacetoacetyl-CoA in the cytosol. acetyl-CoA:propanoyl-CoA 2-C-acetyltransferase (EC 2.3.1.16, 2.3.1.9), encoded by 47715_._276_._peg_._407.